One subsystem of HS_578T (SysBioChalmers/EnzymeConstrained_humanModels), a genome-scale metabolic model of Homo sapiens: 17 reactions and 23 genes.

reaction | equation | compartment | EC | gene rule | PMID
HMR_3933 | formylglutathione + H+ + NADH ⇌ hydroxymethylglutathione + NAD+ | cytosol | 1.1.1.284 | ADH5 | 18288723
HMR_3937 | formylglutathione + H2O → formate + GSH + H+ | cytosol | 3.1.2.12 | ESD | 18288723
HMR_4116 | 2 GSH + H2O2 → GSSG + 2 H2O | cytosol | 1.11.1.9, 1.11.1.15 | GPX7 or PRDX1 or PRDX6 or PRDX5 or GPX8 or PRDX3 or GPX4 or PRDX2 or GPX1 | 12427732, 2229017, 25178, 28781, 4209402, 6882790, 7437054
HMR_3868 | GSSG + H+ + NADH → 2 GSH + NAD+ | cytosol | 1.8.1.7 | GSR | 10781871, 12821209, 237878, 31912, 4380255, 8981046, 9621574
HMR_4175 | GSH + H2O → cys-gly + glutamate | cytosol | 2.3.2.2, 3.4.11.4 | GGT5 or GGT1 or GGT7 | 1968061, 3511062
HMR_4328 | cys-gly + H2O → cysteine + glycine | cytosol | 3.4.11.1, 3.4.11.2 | LAP3 or NPEPPS or ANPEP | 16189153, 9751082
HMR_4324 | ATP + cysteine + glutamate → ADP + gamma-glutamyl-cysteine + H+ + Pi | cytosol | 6.3.2.2 | GCLC and GCLM | 10218110, 10978506
HMR_4326 | ATP + gamma-glutamyl-cysteine + glycine → ADP + GSH + H+ + Pi | cytosol | 6.3.2.3 | GSS | 10978506, 11080313, 2888673
HMR_8769 | alanine [cytosol] + GSH [cytosol] → (5-L-glutamyl)-L-amino acid [extracellular] + cys-gly [extracellular] | several | 2.3.2.2 | GGT5 or GGT1 or GGT7 | -
HMR_8770 | (5-L-glutamyl)-L-amino acid [extracellular] → 5-oxoproline [cytosol] + alanine [cytosol] | several | 2.3.2.4 | GGCT | -
HMR_3889 | 5-oxoproline + ATP + 2 H2O → ADP + glutamate + H+ + Pi | cytosol | 3.5.2.9 | OPLAH | 10078874, 9516961
HMR_4329 | cys-gly + H2O → cysteine + glycine | extracellular | 3.4.11.1, 3.4.11.2 | LAP3 or NPEPPS or ANPEP | 16189153, 9751082
HMR_4708 | gamma-glutamyl-cysteine → 5-oxoproline + cysteine | cytosol | 2.3.2.4 | GGCT | 6137189
HMR_4120 | 2 GSH + H2O2 → GSSG + 2 H2O | extracellular | 1.11.1.9, 1.11.1.15 | GPX7 or PRDX1 or PRDX6 or PRDX5 or GPX8 or PRDX3 or GPX4 or PRDX2 or GPX1 | 12427732, 2229017, 25178, 28781, 4209402, 6882790, 7437054
HMR_4176 | GSH + H2O → cys-gly + glutamate | extracellular | 2.3.2.2, 3.4.11.4 | GGT5 or GGT1 or GGT7 | 1968061, 3511062
HMR_3869 | GSSG + H+ + NADH → 2 GSH + NAD+ | mitochondria | 1.8.1.7 | GSR | 10781871, 12821209, 237878, 31912, 4380255, 8981046, 9621574
HMR_4121 | 2 GSH + H2O2 → GSSG + 2 H2O | mitochondria | 1.11.1.9, 1.11.1.15 | GPX7 or PRDX1 or PRDX6 or PRDX5 or GPX8 or PRDX3 or GPX4 or PRDX2 or GPX1 | 12427732, 2229017, 25178, 28781, 4209402, 6882790, 7437054

Genes: GSR, OPLAH, ADH5, ESD, GPX7, PRDX1, PRDX6, PRDX5, GPX8, PRDX3, GPX4, PRDX2, GPX1, GGT5, GGT1, GGT7, GCLC, GCLM, GSS, LAP3, NPEPPS, ANPEP, GGCT

Subsystem: Glutathione metabolism